One subsystem of Path2Models BMID000000140263, a genome-scale metabolic model of Bacillus cereus NC7401: 17 reactions and 27 genes.
The model assigns no subsystems; reactions are grouped by the KEGG pathway of their KEGG reaction, so a group may be only a fragment of its pathway. Arrows are two-way because the pipeline did not curate directions.

- CoA + acetoacetyl-CoA(4-) <=> 2 acetyl-CoA(4-) in the intracellular. Acetyl-CoA:acetyl-CoA C-acetyltransferase (EC 2.3.1.16, 2.3.1.9), encoded by BCN_3441 or BCN_3930 or BCN_5274.
- H(+) + pyruvate + D-glyceraldehyde 3-phosphate <=> CO(2) + 1-deoxy-D-xylulose 5-phosphate(2-) in the intracellular. 1-Deoxy-D-xylulose-5-phosphate pyruvate-lyase (carboxylating) (EC 2.2.1.7), encoded by BCN_4090 or MetaCyc_GJ71_4197_MONOMER.
- H(+) + NADPH + 1-deoxy-D-xylulose 5-phosphate(2-) <=> 2-C-methyl-D-erythritol 4-phosphate(2-) + NADP(+) in the intracellular. 1-Deoxy-D-xylulose-5-phosphate isomeroreductase (EC 1.1.1.267), encoded by BCN_3650 or MetaCyc_GJ71_3757_MONOMER.
- H(+) + diphosphate(3-) + 4-CDP-2-C-methyl-D-erythritol(2-) <=> H(+) + 2-C-methyl-D-erythritol 4-phosphate(2-) + CTP(3-) in the intracellular. CTP: 2-C-Methyl-D-erythritol 4-phosphate cytidylyltransferase (EC 2.7.7.60), encoded by BCN_0085 or MetaCyc_GJ71_110_MONOMER.
- Dimethylallyl diphosphate + H2O + NADP(+) <=> H(+) + NADPH + 1-hydroxy-2-methyl-2-(E)-butenyl 4-diphosphate in the intracellular. dimethyallyl diphosphate:NADP+ oxidoreductase (EC 1.17.1.2), encoded by BCN_4200 or MetaCyc_GJ71_4308_MONOMER.
- H(+) + 2-C-methyl-D-erythritol 2,4-cyclic diphosphate(2-) + 2 reduced ferredoxin <=> 2 oxidized ferredoxin + H2O + 1-hydroxy-2-methyl-2-(E)-butenyl 4-diphosphate in the intracellular. (E)-4-hydroxy-3-methylbut-2-en-1-yl-diphosphate:oxidized ferredoxin oxidoreductase (hydrating) (EC 1.17.7.1), encoded by BCN_4191 or MetaCyc_GJ71_4299_MONOMER.
- Dimethylallyl diphosphate + H2O + NAD(+) <=> H(+) + NADH(2-) + 1-hydroxy-2-methyl-2-(E)-butenyl 4-diphosphate in the intracellular. R08210 (EC 1.17.1.2), encoded by BCN_4200.
- H2O + NADP(+) + Isopentenyl diphosphate <=> H(+) + NADPH + 1-hydroxy-2-methyl-2-(E)-butenyl 4-diphosphate in the intracellular. isopentenyl-diphosphate:NAD(P)+ oxidoreductase (EC 1.17.1.2), encoded by BCN_4200 or MetaCyc_GJ71_4308_MONOMER.
- H2O + NAD(+) + Isopentenyl diphosphate <=> H(+) + NADH(2-) + 1-hydroxy-2-methyl-2-(E)-butenyl 4-diphosphate in the intracellular. isopentenyl-diphosphate:NAD+ oxidoreductase (EC 1.17.1.2), encoded by BCN_4200.
- H(+) + 4-CDP-2-C-methyl-D-erythritol 2-phosphate + ADP <=> 4-CDP-2-C-methyl-D-erythritol(2-) + ATP in the intracellular. ATP:4-(Cytidine 5'-diphospho)-2-C-methyl-D-erythritol 2-phosphotransferase (EC 2.7.1.148), encoded by BCN_0042 or MetaCyc_GJ71_52_MONOMER.
- 4-CDP-2-C-methyl-D-erythritol 2-phosphate <=> 2-C-methyl-D-erythritol 2,4-cyclic diphosphate(2-) + CMP in the intracellular. 2-Phospho-4-(cytidine 5'-diphospho)-2-C-methyl-D-erythritol CMP-lyase (cyclizing) (EC 4.6.1.12), encoded by BCN_0086 or MetaCyc_GJ71_111_MONOMER.
- Dimethylallyl diphosphate <=> Isopentenyl diphosphate in the intracellular. Isopentenyl-diphosphate delta3-delta2-isomerase (EC 5.3.3.2), encoded by BCN_1478 or MetaCyc_GJ71_1586_MONOMER.
- Dimethylallyl diphosphate + Isopentenyl diphosphate <=> Geranyl diphosphate + diphosphate(3-) in the intracellular. GPPSYN-RXN (EC 2.5.1.1, 2.5.1.10, 2.5.1.29), encoded by BCN_4091 or MetaCyc_GJ71_4198_MONOMER.
- Geranyl diphosphate + Isopentenyl diphosphate <=> diphosphate(3-) + Farnesyl diphosphate in the intracellular. Geranyl-diphosphate:isopentenyl-diphosphate geranyltrans-transferase (EC 2.5.1.1, 2.5.1.10, 2.5.1.29), encoded by BCN_4091 or MetaCyc_GJ71_4198_MONOMER.
- Farnesyl diphosphate + 8 Isopentenyl diphosphate <=> 8 diphosphate(3-) + Undecaprenyl diphosphate in the intracellular. (2E,6E)-farnesyl-diphosphate:isopentenyl-diphosphate cistransferase (adding 8 isopentenyl units) (EC 2.5.1.31), encoded by BCN_3652 or MetaCyc_GJ71_3759_MONOMER.
- Farnesyl diphosphate + Isopentenyl diphosphate <=> diphosphate(3-) + Geranylgeranyl diphosphate in the intracellular. trans,trans-Farnesyl-diphosphate:isopentenyl-diphosphate farnesyltranstransferase (EC 2.5.1.29), encoded by BCN_4091.
- Farnesyl diphosphate + 4 Isopentenyl diphosphate <=> 4 diphosphate(3-) + all-trans-Heptaprenyl diphosphate in the intracellular. (2E,6E)-farnesyl-diphosphate:isopentenyl-diphosphate farnesyltranstransferase (adding 4 isopentenyl units) (EC 2.5.1.30), encoded by BCN_1492 or BCN_1494 or MetaCyc_GJ71_1600_MONOMER or MetaCyc_GJ71_1602_MONOMER.

Subsystem: Terpenoid backbone biosynthesis